One subsystem of Bacillus anthracis str. 'Ames Ancestor' (ModelSEED/ProjectNotebooks), a genome-scale metabolic model of Bacillus anthracis str. 'Ames Ancestor': 23 reactions and 31 genes.
The model file names no subsystems; reactions are grouped by the subsystem or pathway that their identifiers have in BiGG, VMH, KEGG or MetaCyc, so a group may be only a fragment of its pathway.

- phosphoserine + 2-Oxoglutarate ⇌ 3-Phosphonooxypyruvate + L-Glutamate in the cytosol. 3-Phosphoserine:2-oxoglutarate aminotransferase (EC 2.6.1.52), encoded by peg_3343.
- NAD + 3-Phosphoglycerate ⇌ 3-Phosphonooxypyruvate + NADH + H+ in the cytosol. 3-Phospho-D-glycerate:NAD+ 2-oxidoreductase (EC 1.1.1.95), encoded by peg_3342.
- ATP + H+ + L-Aspartate ⇌ 4-Phospho-L-aspartate + ADP in the cytosol. ATP:L-aspartate 4-phosphotransferase (EC 2.7.2.4), encoded by peg_3914 or peg_1968.
- NADPH + 4-Phospho-L-aspartate → NADP + Phosphate + L-Aspartate4-semialdehyde in the cytosol. L-Aspartate-4-semialdehyde:NADP+ oxidoreductase (phosphorylating) (EC 1.2.1.11), encoded by peg_3915.
- NAD + L-Homoserine ⇌ NADH + H+ + L-Aspartate4-semialdehyde in the cytosol. L-Homoserine:NAD+ oxidoreductase (EC 1.1.1.3), encoded by peg_5536 or peg_2705 or peg_2109.
- NADP + L-Homoserine ⇌ NADPH + H+ + L-Aspartate4-semialdehyde in the cytosol. L-Homoserine:NADP+ oxidoreductase (EC 1.1.1.3), encoded by peg_5536 or peg_2705 or peg_2109.
- Cystathionine + H2O → 2-Oxobutyrate + L-Cysteine + NH3 in the cytosol. L-Cystathionine Lysteine-lyase (deaminating) (EC 4.4.1.1), encoded by peg_4553.
- NAD + Glycerate ⇌ NADH + Hydroxypyruvate + H+ in the cytosol. D-Glycerate:NADP+ 2-oxidoreductase (EC 1.1.1.26, 1.1.1.29, 1.1.1.81), encoded by peg_5055 or peg_1625.
- Glycerate + NADP ⇌ NADPH + Hydroxypyruvate + H+ in the cytosol. D-Glycerate:NADP+ 2-oxidoreductase (EC 1.1.1.79, 1.1.1.81), encoded by peg_5055 or peg_1625.
- D-Serine → NH3 + Pyruvate in the cytosol. D-serine ammonia-lyase (EC 4.3.1.18), encoded by peg_1945.
- ATP + L-Homoserine ⇌ O-Phospho-L-homoserine + ADP in the cytosol. ATP:L-homoserine O-phosphotransferase (EC 2.7.1.39), encoded by peg_2111.
- O-Phospho-L-homoserine + H2O → L-Threonine + Phosphate + H+ in the cytosol. O-Phospho-L-homoserine phospho-lyase (adding water) (EC 4.2.3.1, 4.2.99.2), encoded by peg_2110.
- L-Threonine → 2-Oxobutyrate + NH3 in the cytosol. L-threonine ammonia-lyase (EC 4.3.1.19), encoded by peg_2006 or peg_2580.
- NAD + L-Threonine ⇌ NADH + H+ + L-2-Amino-acetoacetate in the cytosol. L-Threonine:NAD+ oxidoreductase (EC 1.1.1.103), encoded by peg_888.
- Acetyl-CoA + Glycine ⇌ CoA + L-2-Amino-acetoacetate in the cytosol. Succinyl-CoA:glycine C-succinyl-transferase(decarboxylating) (EC 2.3.1.29), encoded by peg_887.
- O2 + Glycine + H2O → Glyoxalate + NH3 + H2O2 in the cytosol. Aminoacetic acid:oxygen oxidoreductase (deaminating) (EC 1.4.3.19, 1.4.3.2, 1.4.3.3), encoded by peg_991.
- ATP + Glycerate ⇌ 3-Phosphoglycerate + ADP in the cytosol. ATP:(R)-glycerate 3-phosphotransferase (EC 2.7.1.31), encoded by peg_2337.
- NAD + Dihydrolipolprotein ⇌ NADH + Lipoylprotein + H+ in the cytosol. dihydrolipoylprotein:NAD+ oxidoreductase (EC 1.8.1.4), encoded by peg_4410 or peg_4409 or peg_5142.
- Lipoylprotein + H+ + Glycine → S-Aminomethyldihydrolipoylprotein + CO2 in the cytosol. glycine:lipoylprotein oxidoreductase (decarboxylating and (EC 1.4.4.2), encoded by peg_4410 and peg_4409.
- S-Aminomethyldihydrolipoylprotein + Tetrahydrofolate → Dihydrolipolprotein + 5-10-Methylenetetrahydrofolate + NH3 in the cytosol. S-aminomethyldihydrolipoylprotein:(6S)-tetrahydrofolate (EC 2.1.2.10), encoded by peg_4411 and peg_5142.
- 5-10-Methylenetetrahydrofolate + Glycine + H2O ⇌ L-Serine + Tetrahydrofolate in the cytosol. 5,10-Methylenetetrahydrofolate:glycine hydroxymethyltransferase (EC 2.1.2.1), encoded by peg_5450.
- L-Serine → NH3 + Pyruvate in the cytosol. L-serine ammonia-lyase (EC 4.2.1.13, 4.3.1.17, 4.3.1.19), encoded by peg_4325 or peg_4326 or peg_3330 or peg_3331.
- L-Serine + Indoleglycerol phosphate ⇌ L-Tryptophan + Glyceraldehyde3-phosphate + H2O in the cytosol. L-Serine hydro-lyase (adding indoleglycerol-phosphate) (EC 4.2.1.20), encoded by peg_1462 and peg_1461.

Subsystem: Glycine, serine and threonine metabolism